A KEGG organism pathway
Organism: Thermosipho africanus (Prokaryotes > Bacteria > Thermotogota > Thermosipho)
Genes are placed on KEGG's reference pathway by orthology. The organism may not use every step.

## Reaction sequence 1
1. L-Aspartate => Iminoaspartate. L-Aspartate + NAD+ <=> Iminoaspartate + NADH + H+ (R07410, EC 1.4.1.21). Catalysed by aspartate dehydrogenase: THA_1920. Alternatively: L-Aspartate + NADP+ <=> Iminoaspartate + NADPH + H+ (R07407, EC 1.4.1.21). Catalysed by aspartate dehydrogenase: THA_1920.
2. Iminoaspartate => Quinolinate. Quinolinate + 2 H2O + Orthophosphate <=> Iminoaspartate + Glycerone phosphate (R04292, EC 2.5.1.72). Catalysed by quinolinate synthase: nadA (THA_1921).
3. Quinolinate => Nicotinate D-ribonucleotide. Nicotinate D-ribonucleotide + Diphosphate + CO2 <=> Quinolinate + 5-Phospho-alpha-D-ribose 1-diphosphate (R03348, EC 2.4.2.19). Catalysed by nicotinate-nucleotide pyrophosphorylase (carboxylating): nadC (THA_1922).
4. Nicotinate D-ribonucleotide => Deamino-NAD+. ATP + Nicotinate D-ribonucleotide <=> Diphosphate + Deamino-NAD+ (R03005, EC 2.7.7.18). Catalysed by nicotinate-nucleotide adenylyltransferase: nadD (THA_758).
5. Deamino-NAD+ => NAD+. ATP + Deamino-NAD+ + Ammonia <=> AMP + Diphosphate + NAD+ (R00189, EC 6.3.1.5). Catalysed by NAD+ synthase: nadE1 (THA_303). Alternatively: ATP + Deamino-NAD+ + L-Glutamine + H2O <=> AMP + Diphosphate + NAD+ + L-Glutamate (R00257, EC 6.3.5.1). Catalysed by NAD+ synthase (glutamine-hydrolysing): nadE2 (THA_1720).

## Reaction sequence 2
1. UMP <=> UDP. ATP + UMP <=> ADP + UDP (R00158, EC 2.7.4.22). Catalysed by uridylate kinase: pyrH (THA_796).
2. UDP <=> UTP. ATP + UDP <=> ADP + UTP (R00156, EC 2.7.4.6). Catalysed by nucleoside-diphosphate kinase: THA_778.
3. UTP => CTP. ATP + UTP + Ammonia <=> ADP + Orthophosphate + CTP (R00571, EC 6.3.4.2). Catalysed by CTP synthase: pyrG (THA_993). Alternatively: ATP + UTP + L-Glutamine + H2O <=> ADP + Orthophosphate + CTP + L-Glutamate (R00573, EC 6.3.4.2). Catalysed by CTP synthase: pyrG.
4. CTP <=> CDP. ATP + CDP <=> ADP + CTP (R00570, EC 2.7.4.6). Catalysed by nucleoside-diphosphate kinase: THA_778.

## Reaction sequence 3
1. Pantothenate => D-4'-Phosphopantothenate. ATP + Pantothenate <=> ADP + D-4'-Phosphopantothenate (R03018, EC 2.7.1.33). Catalysed by type III pantothenate kinase: THA_1512.
2. D-4'-Phosphopantothenate => (R)-4'-Phosphopantothenoyl-L-cysteine. CTP + D-4'-Phosphopantothenate + L-Cysteine <=> CMP + Diphosphate + (R)-4'-Phosphopantothenoyl-L-cysteine (R04231, EC 6.3.2.5). Catalysed by phosphopantothenoylcysteine decarboxylase / phosphopantothenate---cysteine ligase: coaB (THA_1646).
3. (R)-4'-Phosphopantothenoyl-L-cysteine => Pantetheine 4'-phosphate. (R)-4'-Phosphopantothenoyl-L-cysteine <=> Pantetheine 4'-phosphate + CO2 (R03269, EC 4.1.1.36). Catalysed by phosphopantothenoylcysteine decarboxylase / phosphopantothenate---cysteine ligase: coaB.
4. Pantetheine 4'-phosphate => Dephospho-CoA. ATP + Pantetheine 4'-phosphate <=> Diphosphate + Dephospho-CoA (R03035, EC 2.7.7.3). Catalysed by pantetheine-phosphate adenylyltransferase: coaD2 (THA_1352), coaD1 (THA_827).
5. Dephospho-CoA => CoA. ATP + Dephospho-CoA <=> ADP + CoA (R00130, EC 2.7.1.24). Catalysed by dephospho-CoA kinase: coaE (THA_141).

## Reaction sequence 4
1. IMP => N6-(1,2-Dicarboxyethyl)-AMP. GTP + IMP + L-Aspartate <=> GDP + Orthophosphate + N6-(1,2-Dicarboxyethyl)-AMP (R01135, EC 6.3.4.4). Catalysed by adenylosuccinate synthase: purA (THA_546).
2. N6-(1,2-Dicarboxyethyl)-AMP => AMP. N6-(1,2-Dicarboxyethyl)-AMP <=> Fumarate + AMP (R01083, EC 4.3.2.2). Catalysed by adenylosuccinate lyase: purB (THA_1547).
3. AMP => ADP. ATP + AMP <=> 2 ADP (R00127, EC 2.7.4.3). Catalysed by adenylate kinase: THA_1236.
4. ADP => ATP. ATP + NDP <=> ADP + Nucleoside triphosphate (R00331, EC 2.7.4.6). Catalysed by nucleoside-diphosphate kinase: THA_778.

## Reaction sequence 5
1. Tetrahydrofolate => 5,10-Methylenetetrahydrofolate. 5,10-Methylenetetrahydrofolate + Glycine + H2O <=> Tetrahydrofolate + L-Serine (R00945, EC 2.1.2.1). Catalysed by glycine hydroxymethyltransferase: glyA (THA_1054).
2. 5,10-Methylenetetrahydrofolate <=> 5,10-Methenyltetrahydrofolate. 5,10-Methylenetetrahydrofolate + NADP+ <=> 5,10-Methenyltetrahydrofolate + NADPH (R01220, EC 1.5.1.5). Catalysed by methylenetetrahydrofolate dehydrogenase (NADP+) / methenyltetrahydrofolate cyclohydrolase: THA_201.
3. 5,10-Methenyltetrahydrofolate <=> 10-Formyltetrahydrofolate. 5,10-Methenyltetrahydrofolate + H2O <=> 10-Formyltetrahydrofolate + H+ (R01655, EC 3.5.4.9). Catalysed by methylenetetrahydrofolate dehydrogenase (NADP+) / methenyltetrahydrofolate cyclohydrolase: THA_201; methenyltetrahydrofolate cyclohydrolase: THA_1732.
4. 10-Formyltetrahydrofolate => Tetrahydrofolate. Tetrahydrofolate + Formate + ATP <=> ADP + Orthophosphate + 10-Formyltetrahydrofolate (R00943, EC 6.3.4.3). Catalysed by formate--tetrahydrofolate ligase: THA_555.

## Reaction sequence 6 (genes listed for only part of it)
1. Uroporphyrinogen III => Precorrin 2. 2 S-Adenosyl-L-methionine + Uroporphyrinogen III <=> 2 S-Adenosyl-L-homocysteine + Precorrin 2 (R03194, EC 2.1.1.107). Catalysed by uroporphyrinogen III methyltransferase / synthase: THA_1078.
2. Precorrin 2 => Sirohydrochlorin. Precorrin 2 + NAD+ <=> Sirohydrochlorin + NADH + H+ (R03947, EC 1.3.1.76). Catalysed by precorrin-2 dehydrogenase: THA_1080.
3. Sirohydrochlorin => Cobalt-sirohydrochlorin. Sirohydrochlorin + Cobalt ion <=> Cobalt-sirohydrochlorin + 2 H+ (R05807, EC 4.99.1.3). Catalysed by sirohydrochlorin cobaltochelatase: cbiX (THA_1066).
4. Cobalt-sirohydrochlorin => Cobalt-factor III. Cobalt-sirohydrochlorin + S-Adenosyl-L-methionine <=> Cobalt-factor III + S-Adenosyl-L-homocysteine (R05808, EC 2.1.1.151). Catalysed by precorrin-2/cobalt-factor-2 C20-methyltransferase: THA_1071.
5. Cobalt-factor III => Cobalt-precorrin 4. S-Adenosyl-L-methionine + Cobalt-factor III + Reduced acceptor <=> S-Adenosyl-L-homocysteine + Cobalt-precorrin 4 + Acceptor (R11580, EC 2.1.1.272). Catalysed by precorrin-3B C17-methyltransferase / cobalt-factor III methyltransferase: cbiH (THA_1074).
6. Cobalt-precorrin 4 => Cobalt-precorrin 5A. Cobalt-precorrin 4 + S-Adenosyl-L-methionine <=> Cobalt-precorrin 5A + S-Adenosyl-L-homocysteine (R05810, EC 2.1.1.271). Catalysed by precorrin-4/cobalt-precorrin-4 C11-methyltransferase: cobM (THA_1072).
7. Cobalt-precorrin 5A => Cobalt-precorrin 5B. Cobalt-precorrin 5A + H2O <=> Cobalt-precorrin 5B + Acetaldehyde (R07772, EC 3.7.1.12). Catalysed by cobalt-precorrin 5A hydrolase: THA_1073.
8. Cobalt-precorrin 5B => Cobalt-precorrin 6. Cobalt-precorrin 5B + S-Adenosyl-L-methionine <=> Cobalt-precorrin 6 + S-Adenosyl-L-homocysteine (R07773, EC 2.1.1.195). Catalysed by cobalt-precorrin-5B (C1)-methyltransferase: cbiD (THA_1068).
9. Cobalt-precorrin 6 => Cobalt-dihydro-precorrin 6. Cobalt-precorrin 6 + NADH + H+ <=> Cobalt-dihydro-precorrin 6 + NAD+ (R05812, EC 1.3.1.106). Catalysed by precorrin-6A/cobalt-precorrin-6A reductase: cobK (THA_1075).
10. Cobalt-dihydro-precorrin 6 => Cobalt-precorrin 7. Cobalt-dihydro-precorrin 6 + S-Adenosyl-L-methionine <=> Cobalt-precorrin 7 + S-Adenosyl-L-homocysteine + CO2 (R07774, EC 2.1.1.196). Catalysed by cobalt-precorrin-6B (C15)-methyltransferase: THA_1070.
11. Cobalt-precorrin 7 => Cobalt-precorrin 8. Cobalt-precorrin 7 + S-Adenosyl-L-methionine <=> Cobalt-precorrin 8 + S-Adenosyl-L-homocysteine (R07775, EC 2.1.1.289). Catalysed by cobalt-precorrin-7 (C5)-methyltransferase: cbiE (THA_1069).
12. Cobalt-precorrin 8 <=> Cobyrinate (R05814, EC 5.4.99.60). Catalysed by precorrin-8X/cobalt-precorrin-8 methylmutase: THA_1067.
13. Cobyrinate => Cob(II)yrinate a,c diamide. Reaction R05815. No gene is listed for this step.

## Reaction sequence 7 (genes listed for only part of it)
1. Cob(II)yrinate a,c diamide => Adenosyl cobyrinate a,c diamide. 2 ATP + 2 Cob(II)yrinate a,c diamide + [Reduced NADPH---hemoprotein reductase] <=> 2 Triphosphate + 2 Adenosyl cobyrinate a,c diamide + [Oxidized NADPH---hemoprotein reductase] (R12184, EC 2.5.1.17). Catalysed by cob(I)alamin adenosyltransferase: THA_90; cob(I)alamin adenosyltransferase: cobO (THA_1039).
2. Adenosyl cobyrinate a,c diamide => Adenosyl cobyrinate hexaamide. Adenosyl cobyrinate a,c diamide + 4 L-Glutamine + 4 ATP + 4 H2O <=> Adenosyl cobyrinate hexaamide + 4 L-Glutamate + 4 Orthophosphate + 4 ADP (R05225, EC 6.3.5.10). Catalysed by adenosylcobyric acid synthase: cobQ (THA_1042).
3. Adenosyl cobyrinate hexaamide => Adenosyl cobinamide. ATP + Adenosyl cobyrinate hexaamide + (R)-1-Aminopropan-2-ol <=> ADP + Orthophosphate + Adenosyl cobinamide (R07302, EC 6.3.1.10). Catalysed by adenosylcobinamide-phosphate synthase: cobD (THA_1041).
4. Adenosyl cobinamide => Adenosyl cobinamide phosphate. Adenosyl cobinamide + ATP <=> Adenosyl cobinamide phosphate + ADP (R05221, EC 2.7.1.156). Catalysed by adenosylcobinamide kinase / adenosylcobinamide-phosphate guanylyltransferase: THA_1045. Alternatively: Adenosyl cobinamide + GTP <=> Adenosyl cobinamide phosphate + GDP (R06558, EC 2.7.1.156). Catalysed by adenosylcobinamide kinase / adenosylcobinamide-phosphate guanylyltransferase: THA_1045.
Alternative to steps 3-4: Adenosyl cobyrinate hexaamide => Adenosyl cobinamide phosphate. Adenosyl cobyrinate hexaamide + D-1-Aminopropan-2-ol O-phosphate + ATP <=> Adenosyl cobinamide phosphate + ADP + Orthophosphate (R06529, EC 6.3.1.10). Catalysed by adenosylcobinamide-phosphate synthase: cobD.
5. Adenosyl cobinamide phosphate => Adenosine-GDP-cobinamide. Adenosyl cobinamide phosphate + GTP <=> Adenosine-GDP-cobinamide + Diphosphate (R05222, EC 2.7.7.62). Catalysed by adenosylcobinamide kinase / adenosylcobinamide-phosphate guanylyltransferase: THA_1045.
6. New starting compound: Dimethylbenzimidazole => N1-(5-Phospho-alpha-D-ribosyl)-5,6-dimethylbenzimidazole. Nicotinate D-ribonucleotide + Dimethylbenzimidazole <=> Nicotinate + N1-(5-Phospho-alpha-D-ribosyl)-5,6-dimethylbenzimidazole + H+ (R04148, EC 2.4.2.21). Catalysed by nicotinate-nucleotide--dimethylbenzimidazole phosphoribosyltransferase: cobT1 (THA_1046), cobT2 (THA_1065).
7. N1-(5-Phospho-alpha-D-ribosyl)-5,6-dimethylbenzimidazole => alpha-Ribazole. Reaction R04594. No gene is listed for this step.
8. Adenosine-GDP-cobinamide + alpha-Ribazole => Cobamide coenzyme. Cobamide coenzyme + GMP <=> Adenosine-GDP-cobinamide + alpha-Ribazole (R05223, EC 2.7.8.26). Catalysed by adenosylcobinamide-GDP ribazoletransferase: cobS (THA_1043).

## Reaction sequence 8 (genes listed for only part of it)
1. GTP => 2,5-Diamino-6-(5-phospho-D-ribosylamino)pyrimidin-4(3H)-one. GTP + 4 H2O <=> Formate + 2,5-Diamino-6-(5-phospho-D-ribosylamino)pyrimidin-4(3H)-one + 2 Orthophosphate (R00425, EC 3.5.4.25). Catalysed by 3,4-dihydroxy 2-butanone 4-phosphate synthase / GTP cyclohydrolase II: ribB (THA_260).
2. 2,5-Diamino-6-(5-phospho-D-ribosylamino)pyrimidin-4(3H)-one => 5-Amino-6-(5'-phosphoribosylamino)uracil. 2,5-Diamino-6-(5-phospho-D-ribosylamino)pyrimidin-4(3H)-one + H2O <=> 5-Amino-6-(5'-phosphoribosylamino)uracil + Ammonia (R03459, EC 3.5.4.26). Catalysed by diaminohydroxyphosphoribosylaminopyrimidine deaminase / 5-amino-6-(5-phosphoribosylamino)uracil reductase: ribD (THA_262).
3. 5-Amino-6-(5'-phosphoribosylamino)uracil => 5-Amino-6-(5'-phospho-D-ribitylamino)uracil. 5-Amino-6-(5'-phospho-D-ribitylamino)uracil + NADP+ <=> 5-Amino-6-(5'-phosphoribosylamino)uracil + NADPH + H+ (R03458, EC 1.1.1.193). Catalysed by diaminohydroxyphosphoribosylaminopyrimidine deaminase / 5-amino-6-(5-phosphoribosylamino)uracil reductase: ribD.
4. 5-Amino-6-(5'-phospho-D-ribitylamino)uracil => 5-Amino-6-(1-D-ribitylamino)uracil. Reaction R07280. No gene is listed for this step.
5. New starting compound: D-Ribulose 5-phosphate => L-3,4-Dihydroxybutan-2-one 4-phosphate. D-Ribulose 5-phosphate <=> L-3,4-Dihydroxybutan-2-one 4-phosphate + Formate (R07281, EC 4.1.99.12). Catalysed by 3,4-dihydroxy 2-butanone 4-phosphate synthase / GTP cyclohydrolase II: ribB.
6. 5-Amino-6-(1-D-ribitylamino)uracil + L-3,4-Dihydroxybutan-2-one 4-phosphate => 6,7-Dimethyl-8-(D-ribityl)lumazine. 5-Amino-6-(1-D-ribitylamino)uracil + L-3,4-Dihydroxybutan-2-one 4-phosphate <=> 6,7-Dimethyl-8-(D-ribityl)lumazine + 2 H2O + Orthophosphate (R04457, EC 2.5.1.78). Catalysed by 6,7-dimethyl-8-ribityllumazine synthase: ribH (THA_259).
7. 6,7-Dimethyl-8-(D-ribityl)lumazine => Riboflavin. 2 6,7-Dimethyl-8-(D-ribityl)lumazine <=> Riboflavin + 5-Amino-6-(1-D-ribitylamino)uracil (R00066, EC 2.5.1.9). Catalysed by riboflavin synthase: ribE (THA_261).
8. Riboflavin => FMN. ATP + Riboflavin <=> ADP + FMN (R00549, EC 2.7.1.26). Catalysed by riboflavin kinase / FMN adenylyltransferase: ribF (THA_588).
9. FMN => FAD. ATP + FMN <=> Diphosphate + FAD (R00161, EC 2.7.7.2). Catalysed by riboflavin kinase / FMN adenylyltransferase: ribF.

## Reaction sequence 9 (genes listed for only part of it)
1. GTP => Formamidopyrimidine nucleoside triphosphate. GTP + H2O <=> Formamidopyrimidine nucleoside triphosphate (R00428, EC 3.5.4.16). Catalysed by GTP cyclohydrolase IB: THA_1366.
2. Formamidopyrimidine nucleoside triphosphate => 2,5-Diaminopyrimidine nucleoside triphosphate. Formamidopyrimidine nucleoside triphosphate + H2O <=> 2,5-Diaminopyrimidine nucleoside triphosphate + Formate (R05046, EC 3.5.4.16). Catalysed by GTP cyclohydrolase IB: THA_1366.
3. 2,5-Diaminopyrimidine nucleoside triphosphate <=> 2,5-Diamino-6-(5'-triphosphoryl-3',4'-trihydroxy-2'-oxopentyl)-amino-4-oxopyrimidine (R05048, EC 3.5.4.16). Catalysed by GTP cyclohydrolase IB: THA_1366.
4. 2,5-Diamino-6-(5'-triphosphoryl-3',4'-trihydroxy-2'-oxopentyl)-amino-4-oxopyrimidine => 7,8-Dihydroneopterin 3'-triphosphate. 7,8-Dihydroneopterin 3'-triphosphate + H2O <=> 2,5-Diamino-6-(5'-triphosphoryl-3',4'-trihydroxy-2'-oxopentyl)-amino-4-oxopyrimidine (R04639, EC 3.5.4.16). Catalysed by GTP cyclohydrolase IB: THA_1366.
5. 7,8-Dihydroneopterin 3'-triphosphate => Dihydroneopterin phosphate. Reaction R04638. No gene is listed for this step.
6. Dihydroneopterin phosphate => 7,8-Dihydroneopterin. Reaction R04621. No gene is listed for this step.
Alternative to steps 5-6: 7,8-Dihydroneopterin 3'-triphosphate => 7,8-Dihydroneopterin. 7,8-Dihydroneopterin 3'-triphosphate + 3 H2O <=> 7,8-Dihydroneopterin + 3 Orthophosphate (R04620, EC 3.1.3.1). Catalysed by alkaline phosphatase: THA_489, THA_825.
7. 7,8-Dihydroneopterin => 6-(Hydroxymethyl)-7,8-dihydropterin. 7,8-Dihydroneopterin <=> Glycolaldehyde + 6-(Hydroxymethyl)-7,8-dihydropterin (R03504, EC 4.1.2.25). Catalysed by dihydroneopterin aldolase / 2-amino-4-hydroxy-6-hydroxymethyldihydropteridine diphosphokinase: THA_158.
8. 6-(Hydroxymethyl)-7,8-dihydropterin => 6-Hydroxymethyl-7,8-dihydropterin diphosphate. ATP + 6-(Hydroxymethyl)-7,8-dihydropterin <=> AMP + 6-Hydroxymethyl-7,8-dihydropterin diphosphate (R03503, EC 2.7.6.3). Catalysed by dihydroneopterin aldolase / 2-amino-4-hydroxy-6-hydroxymethyldihydropteridine diphosphokinase: THA_158.
9. From the product of step 7: 6-(Hydroxymethyl)-7,8-dihydropterin => Dihydropteroate. 6-(Hydroxymethyl)-7,8-dihydropterin + 4-Aminobenzoate <=> Dihydropteroate + H2O (R03066, EC 2.5.1.15). Catalysed by dihydropteroate synthase: folP (THA_1125).
10. From the product of step 8: 6-Hydroxymethyl-7,8-dihydropterin diphosphate => Dihydropteroate. 6-Hydroxymethyl-7,8-dihydropterin diphosphate + 4-Aminobenzoate <=> Diphosphate + Dihydropteroate (R03067, EC 2.5.1.15). Catalysed by dihydropteroate synthase: folP.
11. Dihydropteroate => Dihydrofolate. ATP + Dihydropteroate + L-Glutamate <=> ADP + Orthophosphate + Dihydrofolate (R02237, EC 6.3.2.12, 6.3.2.17). Catalysed by dihydrofolate synthase / folylpolyglutamate synthase: THA_1900.
12. Dihydrofolate <=> Tetrahydrofolate. Tetrahydrofolate + NAD+ <=> Dihydrofolate + NADH + H+ (R00936, EC 1.5.1.3). Catalysed by dihydrofolate reductase: folA (THA_624). Alternatively: Tetrahydrofolate + NADP+ <=> Dihydrofolate + NADPH + H+ (R00939, EC 1.5.1.3). Catalysed by dihydrofolate reductase: folA.

## Reaction sequence 10 (genes listed for only part of it)
1. L-Glutamyl-tRNA(Glu) => (S)-4-Amino-5-oxopentanoate. L-Glutamyl-tRNA(Glu) + NADPH + H+ <=> (S)-4-Amino-5-oxopentanoate + tRNA(Glu) + NADP+ (R04109, EC 1.2.1.70). Catalysed by glutamyl-tRNA reductase: hemA (THA_1076).
2. (S)-4-Amino-5-oxopentanoate => 5-Aminolevulinate. 5-Aminolevulinate <=> (S)-4-Amino-5-oxopentanoate (R02272, EC 5.4.3.8). Catalysed by glutamate-1-semialdehyde 2,1-aminomutase: hemL (THA_1081).
3. 5-Aminolevulinate => Porphobilinogen. 2 5-Aminolevulinate <=> Porphobilinogen + 2 H2O (R00036, EC 4.2.1.24). Catalysed by porphobilinogen synthase: hemB (THA_1079).
4. Porphobilinogen => Hydroxymethylbilane. 4 Porphobilinogen + H2O <=> Hydroxymethylbilane + 4 Ammonia (R00084, EC 2.5.1.61). Catalysed by hydroxymethylbilane synthase: hemC (THA_1077).
5. Hydroxymethylbilane => Uroporphyrinogen III. Hydroxymethylbilane <=> Uroporphyrinogen III + H2O (R03165, EC 4.2.1.75). Catalysed by uroporphyrinogen III methyltransferase / synthase: THA_1078.
6. Uroporphyrinogen III => Precorrin 2. Reaction R03194 (THA_1078), as in step 1 of reaction sequence 6.
7. Precorrin 2 => Sirohydrochlorin. Reaction R03947 (THA_1080), as in step 2 of reaction sequence 6.
8. Sirohydrochlorin => Siroheme. Reaction R02864. No gene is listed for this step.

## Reaction sequence 11 (genes listed for only part of it)
1. Malonyl-[acyl-carrier protein] => Malonyl-[acp] methyl ester. Reaction R09543. No gene is listed for this step.
2. Malonyl-[acp] methyl ester => 3-Ketoglutaryl-[acp] methyl ester. Malonyl-[acp] methyl ester + Malonyl-[acyl-carrier protein] <=> 3-Ketoglutaryl-[acp] methyl ester + CO2 + Acyl-carrier protein (R10115, EC 2.3.1.179). Catalysed by 3-oxoacyl-[acyl-carrier-protein] synthase II: fabF (THA_1792).
3. 3-Ketoglutaryl-[acp] methyl ester => 3-Hydroxyglutaryl-[acp] methyl ester. 3-Ketoglutaryl-[acp] methyl ester + NADPH + H+ <=> 3-Hydroxyglutaryl-[acp] methyl ester + NADP+ (R10116, EC 1.1.1.100). Catalysed by 3-oxoacyl-[acyl-carrier protein] reductase: fabG (THA_130).
4. 3-Hydroxyglutaryl-[acp] methyl ester => Enoylglutaryl-[acp] methyl ester. 3-Hydroxyglutaryl-[acp] methyl ester <=> Enoylglutaryl-[acp] methyl ester + H2O (R10117, EC 4.2.1.59). Catalysed by 3-hydroxyacyl-[acyl-carrier-protein] dehydratase: THA_1793.
5. Enoylglutaryl-[acp] methyl ester => Glutaryl-[acp] methyl ester. Reaction R10118. No gene is listed for this step.
6. Glutaryl-[acp] methyl ester => 3-Ketopimeloyl-[acp] methyl ester. Glutaryl-[acp] methyl ester + Malonyl-[acyl-carrier protein] <=> 3-Ketopimeloyl-[acp] methyl ester + CO2 + Acyl-carrier protein (R10119, EC 2.3.1.179). Catalysed by 3-oxoacyl-[acyl-carrier-protein] synthase II: fabF.
7. 3-Ketopimeloyl-[acp] methyl ester => 3-Hydroxypimeloyl-[acp] methyl ester. 3-Ketopimeloyl-[acp] methyl ester + NADPH + H+ <=> 3-Hydroxypimeloyl-[acp] methyl ester + NADP+ (R10120, EC 1.1.1.100). Catalysed by 3-oxoacyl-[acyl-carrier protein] reductase: fabG.
8. 3-Hydroxypimeloyl-[acp] methyl ester => Enoylpimeloyl-[acp] methyl ester. 3-Hydroxypimeloyl-[acp] methyl ester <=> Enoylpimeloyl-[acp] methyl ester + H2O (R10121, EC 4.2.1.59). Catalysed by 3-hydroxyacyl-[acyl-carrier-protein] dehydratase: THA_1793.
9. Enoylpimeloyl-[acp] methyl ester => Pimeloyl-[acyl-carrier protein] methyl ester. Reaction R10122. No gene is listed for this step.
10. Pimeloyl-[acyl-carrier protein] methyl ester => Pimeloyl-[acyl-carrier protein]. Reaction R09725. No gene is listed for this step.

## Reaction sequence 12 (genes listed for only part of it)
1. Uroporphyrinogen III => Precorrin 2. Reaction R03194 (THA_1078), as in step 1 of reaction sequence 6.
2. Precorrin 2 => Precorrin 3A. S-Adenosyl-L-methionine + Precorrin 2 <=> S-Adenosyl-L-homocysteine + Precorrin 3A + H+ (R03948, EC 2.1.1.130). Catalysed by precorrin-2/cobalt-factor-2 C20-methyltransferase: THA_1071.
3. Precorrin 3A => Precorrin 3B. Reaction R05217. No gene is listed for this step.
4. Precorrin 3B => Precorrin 4. S-Adenosyl-L-methionine + Precorrin 3B <=> S-Adenosyl-L-homocysteine + Precorrin 4 (R05180, EC 2.1.1.131). Catalysed by precorrin-3B C17-methyltransferase / cobalt-factor III methyltransferase: cbiH.
5. Precorrin 4 => Precorrin 5. S-Adenosyl-L-methionine + Precorrin 4 <=> S-Adenosyl-L-homocysteine + Precorrin 5 (R05181, EC 2.1.1.133). Catalysed by precorrin-4/cobalt-precorrin-4 C11-methyltransferase: cobM.
6. Precorrin 5 => Precorrin 6X. Reaction R05219. No gene is listed for this step.
7. Precorrin 6X => Precorrin 6Y. Precorrin 6Y + NADP+ <=> Precorrin 6X + NADPH + H+ (R05150, EC 1.3.1.54). Catalysed by precorrin-6A/cobalt-precorrin-6A reductase: cobK.
8. Precorrin 6Y => Precorrin 8X. Reaction R05149. No gene is listed for this step.
9. Precorrin 8X <=> Hydrogenobyrinate (R05177, EC 5.4.99.61). Catalysed by precorrin-8X/cobalt-precorrin-8 methylmutase: THA_1067.
10. Hydrogenobyrinate => Hydrogenobyrinate a,c diamide. Reaction R05224. No gene is listed for this step.
11. Hydrogenobyrinate a,c diamide => Cob(II)yrinate a,c diamide. Reaction R05227. No gene is listed for this step.

## Reaction sequence 13 (genes listed for only part of it)
1. Sulfur-carrier protein => Adenylyl-[sulfur-carrier protein]. Reaction R07459. No gene is listed for this step.
2. Adenylyl-[sulfur-carrier protein] => Thiocarboxy-[sulfur-carrier protein]. [Enzyme]-S-sulfanylcysteine + Adenylyl-[sulfur-carrier protein] + Reduced acceptor <=> AMP + Thiocarboxy-[sulfur-carrier protein] + [Enzyme]-cysteine + Acceptor (R07461, EC 2.8.1.4). Catalysed by tRNA uracil 4-sulfurtransferase: thiI (THA_365).
3. New starting compound: L-Tyrosine => Iminoglycine. L-Tyrosine + S-Adenosyl-L-methionine + Reduced acceptor <=> Iminoglycine + 4-Cresol + 5'-Deoxyadenosine + L-Methionine + Acceptor (R10246, EC 4.1.99.19). Catalysed by 2-iminoacetate synthase: THA_1806.
4. 1-Deoxy-D-xylulose 5-phosphate + Iminoglycine + Thiocarboxy-[sulfur-carrier protein] => 2-[(2R,5Z)-2-Carboxy-4-methylthiazol-5(2H)-ylidene]ethyl phosphate. Reaction R10247. No gene is listed for this step.
5. 2-[(2R,5Z)-2-Carboxy-4-methylthiazol-5(2H)-ylidene]ethyl phosphate => 2-(2-Carboxy-4-methylthiazol-5-yl)ethyl phosphate. Reaction R09977. No gene is listed for this step.
6. New starting compound: Aminoimidazole ribotide => 4-Amino-2-methyl-5-(phosphooxymethyl)pyrimidine. Aminoimidazole ribotide + S-Adenosyl-L-methionine <=> 4-Amino-2-methyl-5-(phosphooxymethyl)pyrimidine + 5'-Deoxyadenosine + L-Methionine + Formate + CO (R03472, EC 4.1.99.17). Catalysed by phosphomethylpyrimidine synthase: thiC (THA_1799).
7. 4-Amino-2-methyl-5-(phosphooxymethyl)pyrimidine => 4-Amino-5-hydroxymethyl-2-methylpyrimidine diphosphate. ATP + 4-Amino-2-methyl-5-(phosphooxymethyl)pyrimidine <=> ADP + 4-Amino-5-hydroxymethyl-2-methylpyrimidine diphosphate (R04509, EC 2.7.4.7). Catalysed by hydroxymethylpyrimidine kinase / phosphomethylpyrimidine kinase / thiamine-phosphate diphosphorylase: THA_1801.
8. 4-Amino-5-hydroxymethyl-2-methylpyrimidine diphosphate + 2-(2-Carboxy-4-methylthiazol-5-yl)ethyl phosphate => Thiamin monophosphate. 4-Amino-5-hydroxymethyl-2-methylpyrimidine diphosphate + 2-(2-Carboxy-4-methylthiazol-5-yl)ethyl phosphate <=> Thiamin monophosphate + Diphosphate + CO2 (R10712, EC 2.5.1.3). Catalysed by hydroxymethylpyrimidine kinase / phosphomethylpyrimidine kinase / thiamine-phosphate diphosphorylase: THA_1801.
9. Thiamin monophosphate => Thiamin diphosphate. Reaction R00617. No gene is listed for this step.

## Reaction sequence 14 (genes listed for only part of it)
1. L-Glutamine => Carbamoyl phosphate. Reaction R00575. No gene is listed for this step.
2. Carbamoyl phosphate => N-Carbamoyl-L-aspartate. Carbamoyl phosphate + L-Aspartate <=> Orthophosphate + N-Carbamoyl-L-aspartate (R01397, EC 2.1.3.2). Catalysed by aspartate carbamoyltransferase: pyrBI (THA_1582).
3. N-Carbamoyl-L-aspartate => (S)-Dihydroorotate. (S)-Dihydroorotate + H2O <=> N-Carbamoyl-L-aspartate (R01993, EC 3.5.2.3). Catalysed by dihydroorotase: THA_508.
4. (S)-Dihydroorotate => Orotate. (S)-Dihydroorotate + NAD+ <=> Orotate + H+ + NADH (R01869, EC 1.3.1.14). Catalysed by dihydroorotate dehydrogenase electron transfer subunit: THA_509; dihydroorotate dehydrogenase (NAD+) catalytic subunit: pyrD (THA_510).
5. Orotate + 5-Phospho-alpha-D-ribose 1-diphosphate => Orotidine 5'-phosphate. Orotidine 5'-phosphate + Diphosphate <=> Orotate + 5-Phospho-alpha-D-ribose 1-diphosphate (R01870, EC 2.4.2.10). Catalysed by orotate phosphoribosyltransferase: pyrE (THA_512).
6. Orotidine 5'-phosphate => UMP. Orotidine 5'-phosphate <=> UMP + CO2 (R00965, EC 4.1.1.23). Catalysed by orotidine-5'-phosphate decarboxylase: pyrF (THA_511).

## Reaction sequence 15 (genes listed for only part of it)
1. L-Valine <=> 3-Methyl-2-oxobutanoic acid. L-Valine + 2-Oxoglutarate <=> 3-Methyl-2-oxobutanoic acid + L-Glutamate (R01214, EC 2.6.1.42). Catalysed by branched-chain amino acid aminotransferase: THA_913.
2. 3-Methyl-2-oxobutanoic acid => 2-Dehydropantoate. 5,10-Methylenetetrahydrofolate + 3-Methyl-2-oxobutanoic acid + H2O <=> Tetrahydrofolate + 2-Dehydropantoate (R01226, EC 2.1.2.11). Catalysed by 3-methyl-2-oxobutanoate hydroxymethyltransferase: panB (THA_1647).
3. 2-Dehydropantoate => (R)-Pantoate. Reaction R02472. No gene is listed for this step.
4. New starting compound: L-Aspartate => beta-Alanine. L-Aspartate <=> beta-Alanine + CO2 (R00489, EC 4.1.1.11). Catalysed by aspartate 1-decarboxylase: panD (THA_577).
5. (R)-Pantoate + beta-Alanine => Pantothenate. ATP + (R)-Pantoate + beta-Alanine <=> AMP + Diphosphate + Pantothenate (R02473, EC 6.3.2.1). Catalysed by pantoate--beta-alanine ligase: panC (THA_1817).

## Further reactions
L-Glutamate => L-Glutamyl-tRNA(Glu). tRNA(Glu) + L-Glutamate + ATP <=> L-Glutamyl-tRNA(Glu) + Diphosphate + AMP (R05578, EC 6.1.1.24). Catalysed by nondiscriminating glutamyl-tRNA synthetase: gltX2 (THA_1563), gltX1 (THA_282).
D-Fructose 6-phosphate => D-Mannose 6-phosphate. D-Mannose 6-phosphate <=> D-Fructose 6-phosphate (R00772, EC 5.3.1.8). Catalysed by mannose-6-phosphate isomerase: THA_1868.
UDP-glucose => UDP-glucuronate. UDP-glucose + H2O + 2 NAD+ <=> UDP-glucuronate + 2 NADH + 2 H+ (R00286, EC 1.1.1.22). Catalysed by UDPglucose 6-dehydrogenase: THA_883.
Thiamin monophosphate => Thiamine. Thiamin monophosphate + H2O <=> Thiamine + Orthophosphate (R02135, EC 3.1.3.1). Catalysed by alkaline phosphatase: THA_489, THA_825.
Thiamine => Thiamin diphosphate. ATP + Thiamine <=> AMP + Thiamin diphosphate (R00619, EC 2.7.6.2). Catalysed by thiamine pyrophosphokinase: THA_252.
Dethiobiotin => Biotin. Dethiobiotin + Sulfur donor + 2 S-Adenosyl-L-methionine + 2 e- + 2 H+ <=> Biotin + 2 L-Methionine + 2 5'-Deoxyadenosine (R01078, EC 2.8.1.6). Catalysed by biotin synthase: THA_1804.
Glycine + NAD+ => ADP-5-ethyl-4-methylthiazole-2-carboxylate. NAD+ + Glycine + Hydrogen sulfide <=> Nicotinamide + ADP-5-ethyl-4-methylthiazole-2-carboxylate + 3 H2O (R12026, EC 2.4.2.59). Catalysed by sulfide-dependent adenosine diphosphate thiazole synthase: THA_1798.
(2R)-O-Phospho-3-sulfolactate => (2R)-3-Sulfolactate. (2R)-O-Phospho-3-sulfolactate + H2O <=> (2R)-3-Sulfolactate + Orthophosphate (R05789, EC 3.1.3.71). Catalysed by 2-phosphosulfolactate phosphatase: THA_762.
3-Aminopropanal => beta-Alanine. 3-Aminopropanal + NAD+ + H2O <=> beta-Alanine + NADH + H+ (R00904, EC 1.2.1.3). Catalysed by aldehyde dehydrogenase (NAD+): THA_125.
Octanoyl-[acp] => [Glycine cleavage system H]-N6-octanoyl-L-lysine. Octanoyl-[acp] + Glycine cleavage system H <=> [Glycine cleavage system H]-N6-octanoyl-L-lysine + Acyl-carrier protein (R12428, EC 2.3.1.181). Catalysed by lipoyl(octanoyl) transferase: THA_580.
D-Ribose 5-phosphate + D-Glyceraldehyde 3-phosphate + L-Glutamine => Pyridoxal phosphate. D-Ribose 5-phosphate + D-Glyceraldehyde 3-phosphate + L-Glutamine <=> Pyridoxal phosphate + L-Glutamate + 3 H2O + Orthophosphate (R10089, EC 4.3.3.6). Catalysed by pyridoxal 5'-phosphate synthase pdxS subunit: THA_154; pyridoxal 5'-phosphate synthase pdxT subunit: THA_153.
2,3-Dimethyl-5-phytylquinol <=> gamma-Tocopherol (R07502, EC 5.5.1.24). Catalysed by tocopherol cyclase: THA_709.
2-Methyl-6-phytylquinol <=> delta-Tocopherol (R07503, EC 5.5.1.24). Catalysed by tocopherol cyclase: THA_709.
GTP => 7,8-Dihydroneopterin 3'-triphosphate. GTP + H2O <=> 7,8-Dihydroneopterin 3'-triphosphate + Formate (R00424, EC 3.5.4.16). Catalysed by GTP cyclohydrolase IB: THA_1366.
7,8-Dihydroneopterin 3'-triphosphate => 6-Pyruvoyltetrahydropterin. 7,8-Dihydroneopterin 3'-triphosphate <=> 6-Pyruvoyltetrahydropterin + Triphosphate (R04286, EC 4.2.3.12). Catalysed by 6-pyruvoyltetrahydropterin/6-carboxytetrahydropterin synthase: queD (THA_1600).
4-Methyl-5-(2-phosphooxyethyl)thiazole + 4-Amino-5-hydroxymethyl-2-methylpyrimidine diphosphate => Thiamin monophosphate. 4-Amino-5-hydroxymethyl-2-methylpyrimidine diphosphate + 4-Methyl-5-(2-phosphooxyethyl)thiazole <=> Diphosphate + Thiamin monophosphate (R03223, EC 2.5.1.3). Catalysed by hydroxymethylpyrimidine kinase / phosphomethylpyrimidine kinase / thiamine-phosphate diphosphorylase: THA_1801.
NAD+ => NADP+. ATP + NAD+ <=> ADP + NADP+ (R00104, EC 2.7.1.23). Catalysed by NAD+ kinase: THA_1874.
6-Hydroxymethyl-7,8-dihydropterin diphosphate => N-[(7,8-Dihydropterin-6-yl)methyl]-4-(beta-D-ribofuranosyl)aniline 5'-phosphate. 6-Hydroxymethyl-7,8-dihydropterin diphosphate + 4-(beta-D-Ribofuranosyl)aniline 5'-phosphate <=> N-[(7,8-Dihydropterin-6-yl)methyl]-4-(beta-D-ribofuranosyl)aniline 5'-phosphate + Diphosphate (R10339, EC 2.5.1.105). Catalysed by 7,8-dihydropterin-6-yl-methyl-4-(beta-D-ribofuranosyl)aminobenzene 5'-phosphate synthase: THA_1480.
Dihydrofolate <=> Folate. Dihydrofolate + NAD+ <=> Folate + NADH + H+ (R02235, EC 1.5.1.3). Catalysed by dihydrofolate reductase: folA.
Folate => Tetrahydrofolate. Tetrahydrofolate + 2 NAD+ <=> Folate + 2 NADH + 2 H+ (R00937, EC 1.5.1.3). Catalysed by dihydrofolate reductase: folA.
Tetrahydrofolate <=> THF-L-glutamate. ATP + Tetrahydrofolate + L-Glutamate <=> ADP + Orthophosphate + THF-L-glutamate (R00942, EC 6.3.2.17). Catalysed by dihydrofolate synthase / folylpolyglutamate synthase: THA_1900.
Folate => Tetrahydrofolate. Tetrahydrofolate + 2 NADP+ <=> Folate + 2 NADPH + 2 H+ (R00940, EC 1.5.1.3). Catalysed by dihydrofolate reductase: folA.
Dihydrofolate <=> Folate. Dihydrofolate + NADP+ <=> Folate + NADPH + H+ (R02236, EC 1.5.1.3). Catalysed by dihydrofolate reductase: folA.
4-Amino-5-hydroxymethyl-2-methylpyrimidine => 4-Amino-2-methyl-5-(phosphooxymethyl)pyrimidine. ATP + 4-Amino-5-hydroxymethyl-2-methylpyrimidine <=> ADP + 4-Amino-2-methyl-5-(phosphooxymethyl)pyrimidine (R03471, EC 2.7.1.49). Catalysed by hydroxymethylpyrimidine kinase / phosphomethylpyrimidine kinase / thiamine-phosphate diphosphorylase: THA_1801.
Enzyme N6-(dihydrolipoyl)lysine <=> Enzyme N6-(lipoyl)lysine. Enzyme N6-(dihydrolipoyl)lysine + NAD+ <=> Enzyme N6-(lipoyl)lysine + NADH + H+ (R07618, EC 1.8.1.4). Catalysed by dihydrolipoyl dehydrogenase: lpdA (THA_55).
L-Methionine => S-Adenosyl-L-methionine. Orthophosphate + Diphosphate + S-Adenosyl-L-methionine <=> ATP + L-Methionine + H2O (R00177, EC 2.5.1.6). Catalysed by S-adenosylmethionine synthetase: metK (THA_108).
Nicotinamide => Nicotinate. Nicotinamide + H2O <=> Nicotinate + Ammonia (R01268, EC 3.5.1.19). Catalysed by nicotinamidase/pyrazinamidase: THA_290.
Nicotinate => Nicotinate D-ribonucleotide. Nicotinate D-ribonucleotide + Diphosphate + ADP + Orthophosphate <=> Nicotinate + 5-Phospho-alpha-D-ribose 1-diphosphate + ATP + H2O + H+ (R01724, EC 6.3.4.21). Catalysed by nicotinate phosphoribosyltransferase: THA_180.
Cob(I)alamin => Cobamide coenzyme. ATP + Cob(I)alamin <=> Triphosphate + Cobamide coenzyme (R01492, EC 2.5.1.17). Catalysed by cob(I)alamin adenosyltransferase: THA_90; cob(I)alamin adenosyltransferase: cobO.
7,8-Dihydrobiopterin => Tetrahydrobiopterin. Tetrahydrobiopterin + NADP+ <=> 7,8-Dihydrobiopterin + NADPH + H+ (R11765, EC 1.5.1.3). Catalysed by dihydrofolate reductase: folA.
THF-polyglutamate <=> THF-polyglutamate. ATP + THF-polyglutamate(n) + L-Glutamate <=> ADP + Orthophosphate + THF-polyglutamate(n+1) (R04241, EC 6.3.2.17). Catalysed by dihydrofolate synthase / folylpolyglutamate synthase: THA_1900.

Name of this pathway: Biosynthesis of cofactors - Thermosipho africanus
KEGG pathway taf01240
Class: Pathway map

## Modules complete in this genome
Adenine ribonucleotide biosynthesis, IMP => ADP,ATP (M00049)
Pyrimidine ribonucleotide biosynthesis, UMP => UDP/UTP,CDP/CTP (M00052)
C1-unit interconversion, prokaryotes (M00140)
NAD biosynthesis, aspartate => quinolinate => NAD (M00115)
Coenzyme A biosynthesis, pantothenate => CoA (M00120)
Pyridoxal phosphate biosynthesis, R5P + glyceraldehyde-3P + glutamine => pyridoxal-P (M00916)
